Porphyrin and chlorophyll metabolism in Limosilactobacillus fermentum FTDC8312
Subsystem of Lactobacillus fermentum FTDC8312 (Tjmoutinho/Lactobacillus), a genome-scale metabolic model of Limosilactobacillus fermentum FTDC8312. It holds 16 reactions and 2 genes.
The model file names no subsystems; reactions are grouped by the subsystem or pathway that their identifiers have in BiGG, VMH, KEGG or MetaCyc, so a group may be only a fragment of its pathway.

reaction | equation | compartment | EC | gene rule | PMID
L-Glutamate:tRNA(Glu) ligase (AMP-forming) | ATP + L-Glutamate + tRNA-Glu → PPi + AMP + H+ + L-Glutamyl-tRNA-Glu | cytosol | 6.1.1.17, 6.1.1.24 | 1339267_._4_._peg_._1600 | -
precorrin-8X methylmutase | 2 H+ + Cobalt-precorrin 8 ⇌ Cobyrinate | cytosol | 5.4.1.2, 5.4.99.60 | 1339267_._4_._peg_._828 | -
Precorrin 8X 11,12-methylmutase | 3 H+ + Precorrin 8 ⇌ Hydrogenobyrinate | cytosol | 5.4.1.2, 5.4.99.61 | 1339267_._4_._peg_._828 | -
Nicotinate-nucleotide:dimethylbenzimidazole phospho-D-ribosyltransferase | Nicotinate ribonucleotide + Dimethylbenzimidazole → H+ + Niacin + alpha-Ribazole 5'-phosphate | cytosol | 2.4.2.21 | - | -
alpha-ribazole 5-phosphate phosphatase | H2O + alpha-Ribazole 5'-phosphate → Phosphate + alpha-Ribazole | cytosol | 3.1.3.73 | - | -
Adenosylcobalamin 5'-phosphate synthase | alpha-Ribazole + Adenosylcobinamide-GDP → H+ + GMP + Calomide | cytosol | 2.7.8.26 | - | -
ATP:cobinamide Cobeta-adenosyltransferase | ATP + H+ + Cobinamide → Triphosphate + Adenosyl cobinamide | cytosol | 2.5.1.17 | - | -
Adenosyl cobinamide kinase | ATP + Adenosyl cobinamide → ADP + H+ + Adenosyl cobinamide phosphate | cytosol | 2.7.1.156 | - | -
Adenosyl cobinamide phosphate guanyltransferase | GTP + Adenosyl cobinamide phosphate → PPi + H+ + Adenosylcobinamide-GDP | cytosol | 2.7.7.62 | - | -
protoheme ferro-lyase (protoporphyrin-forming) | Heme + 2 H+ → Protoporphyrin + Fe2+ | cytosol | 4.99.1.1 | - | -
Protoporphyrinogen-IX:oxygen oxidoreductase | 6 H2O + 2 Protoporphyrin → 3 O2 + 2 ProtoporphyrinogenIX | cytosol | 1.3.3.4 | - | -
Coproporphyrinogen:oxygen oxidoreductase(decarboxylating) | 2 H2O + 2 CO2 + ProtoporphyrinogenIX → O2 + 2 H+ + CoproporphyrinogenIII | cytosol | 1.3.3.3 | - | -
Uroporphyrinogen-III carboxy-lyase | 4 CO2 + CoproporphyrinogenIII → 4 H+ + UroporphyrinogenIII | cytosol | 4.1.1.37 | - | -
S-Adenosyl-L-methionine:uroporphyrin-III C-methyltransferase | 2 S-Adenosyl-L-methionine + UroporphyrinogenIII → 2 S-Adenosyl-homocysteine + H+ + Precorrin 2 | cytosol | 2.1.1.107 | - | -
S-Adenosyl-L-methionine:uroporphyrin-III C-methyltransferase | NAD + Precorrin 2 → NADH + 2 H+ + Sirohydrochlorin | cytosol | 1.3.1.76 | - | -
S-Adenosyl-L-methionine:uroporphyrin-III C-methyltransferase | Sirohydrochlorin + Fe2+ → 2 H+ + Siroheme | cytosol | 4.99.1.4 | - | -

Genes: 1339267_._4_._peg_._1600, 1339267_._4_._peg_._828